One subsystem of Model Exported from COBRA Toolbox (davinsaviro/21soilGEMs), a genome-scale metabolic model of an organism or community that the file does not name: 7 reactions and 13 genes.

reaction | equation | compartment | EC | gene rule | PMID
(5-L-glutamyl)-peptide:taurine 5-glutamyltransferase | Taurine + (5-L-Glutamyl)-peptide => Peptide + 5-L-Glutamyl-taurine | cytoplasm | - | Cau_ji_chr_0741 or Cau_ji_chr_4019 or Cau_ji_chr_0680 | -
L-glutamate:NAD+ oxidoreductase (deaminating) | H2O + NAD+ + L-Glutamate <=> NADH + Ammonia + 2-Oxoglutarate + H+ | cytoplasm | - | Cau_ji_chr_0019 | -
taurine:2-oxoglutarate aminotransferase | 2-Oxoglutarate + Taurine <=> L-Glutamate + Sulfoacetaldehyde | cytoplasm | - | Cau_ji_chr_0843 or Cau_ji_chr_0854 or Cau_ji_pla_0424 | -
acetyl-phosphate:sulfite S-acetyltransferase (acyl-phosphate hydrolysing, 2-oxoethyl-forming) | Orthophosphate + Sulfoacetaldehyde <=> Sulfite + Acetyl phosphate | cytoplasm | - | Cau_ji_chr_1469 | -
Taurine, 2-oxoglutarate:O2 oxidoreductase (sulfite-forming) | Oxygen + 2-Oxoglutarate + Taurine <=> CO2 + Succinate + Sulfite + Aminoacetaldehyde | cytoplasm | - | Cau_ji_chr_2759 or Cau_ji_chr_2382 or Cau_ji_chr_0698 | -
taurine:pyruvate aminotransferase | Pyruvate + Taurine <=> L-Alanine + Sulfoacetaldehyde | cytoplasm | - | Cau_ji_chr_0843 or Cau_ji_chr_0854 or Cau_ji_pla_0424 | -
L-alanine:NAD+ oxidoreductase (deaminating) | H2O + NAD+ + L-Alanine <=> NADH + Ammonia + Pyruvate + H+ | cytoplasm | - | Cau_ji_chr_4192 or Cau_ji_pla_0421 | -

Genes: Cau_ji_chr_0019, Cau_ji_chr_4192, Cau_ji_pla_0421, Cau_ji_chr_0843, Cau_ji_chr_0854, Cau_ji_pla_0424, Cau_ji_chr_0741, Cau_ji_chr_4019, Cau_ji_chr_0680, Cau_ji_chr_2759, Cau_ji_chr_2382, Cau_ji_chr_0698, Cau_ji_chr_1469

Subsystem: Taurine and hypotaurine metabolism